One subsystem of Published model iNJ661m, a genome-scale metabolic model of Mycobacterium tuberculosis H37Rv: 99 reactions and 76 genes.
The model file names no subsystems; reactions are grouped by the subsystem or pathway that their identifiers have in BiGG, VMH, KEGG or MetaCyc, so a group may be only a fragment of its pathway.

reaction | equation | compartment | EC | gene rule | PMID
4 amino 4 deoxychorismate synthase | chorismate + L-Glutamine -> 4-amino-4-deoxychorismate + L-Glutamate | cytoplasm | 2.6.1.85 | trpG and Rv1005c | -
4 aminobenzoate synthase | 4-amino-4-deoxychorismate -> 4-Aminobenzoate + H + Pyruvate | cytoplasm | 4.1.3.38 | Rv0812 | -
dihydropteroate synthase | 4-Aminobenzoate + 6-hydroxymethyl-dihydropterin-pyrophosphate -> Dihydropteroate + Diphosphate | cytoplasm | 2.5.1.15 | folP2 or folP1 | -
dihydrofolate synthase | ATP + Dihydropteroate + L-Glutamate -> ADP + 7-8-Dihydrofolate + H + Phosphate | cytoplasm | 6.3.2.12, 6.3.2.17 | folC | -
dihydrofolate reductase | 7-8-Dihydrofolate + H + Nicotinamide-adenine-dinucleotide-phosphate-reduced <-> Nicotinamide-adenine-dinucleotide-phosphate + 5-6-7-8-Tetrahydrofolate | cytoplasm | 1.5.1.3 | dfrA | -
glutathione oxidoreductase | Oxidized-glutathione + H + Nicotinamide-adenine-dinucleotide-phosphate-reduced <-> 2 Reduced-glutathione + Nicotinamide-adenine-dinucleotide-phosphate | cytoplasm | 1.8.1.7 | mtr | -
1 deoxy D xylulose 5 phosphate synthase | Glyceraldehyde-3-phosphate + H + Pyruvate -> CO2 + 1-deoxy-D-xylulose-5-phosphate | cytoplasm | 2.2.1.7 | dxs1 or dxs2 | -
1 deoxy D xylulose reductoisomerase | 1-deoxy-D-xylulose-5-phosphate + H + Nicotinamide-adenine-dinucleotide-phosphate-reduced -> 2-C-methyl-D-erythritol-4-phosphate + Nicotinamide-adenine-dinucleotide-phosphate | cytoplasm | 1.1.1.267 | dxr | -
2 C methyl D erythritol 4 phosphate cytidylyltransferase | 2-C-methyl-D-erythritol-4-phosphate + CTP + H -> 4-cytidine-5-diphospho-2-C-methyl-D-erythritol + Diphosphate | cytoplasm | 2.7.7.60 | ispD | -
4 cytidine 5 diphospho 2 C methyl D erythritol kinase | 4-cytidine-5-diphospho-2-C-methyl-D-erythritol + ATP -> 2-phospho-4-cytidine-5-diphospho-2-C-methyl-D-erythritol + ADP + H | cytoplasm | 2.7.1.148 | ispE | -
2 C methyl D erythritol 2 4 cyclodiphosphate synthase | 2-phospho-4-cytidine-5-diphospho-2-C-methyl-D-erythritol -> 2-C-methyl-D-erythritol-2-4-cyclodiphosphate + CMP | cytoplasm | 4.6.1.12 | ispF | -
thiazole phosphate synthesis | ATP + L-Cysteine + 1-deoxy-D-xylulose-5-phosphate + L-Tyrosine -> 4-Hydroxy-benzyl-alcohol + 4-Methyl-5-2-phosphoethyl-thiazole + L-Alanine + AMP + CO2 + H2O + H + Diphosphate | cytoplasm | - | thiG | -
thiamine phosphate diphosphorylase | 2-Methyl-4-amino-5-hydroxymethylpyrimidine-diphosphate + 4-Methyl-5-2-phosphoethyl-thiazole + H -> Diphosphate + Thiamin-monophosphate | cytoplasm | 2.5.1.3 | thiE | -
8 amino 7 oxononanoate synthase | L-Alanine + H + Pimeloyl-CoA <-> 8-Amino-7-oxononanoate + CO2 + Coenzyme-A | cytoplasm | 2.3.1.47 | bioF1 or bioF2 | -
adenosylmethionine 8 amino 7 oxononanoate transaminase | 8-Amino-7-oxononanoate + S-Adenosyl-L-methionine <-> S-Adenosyl-4-methylthio-2-oxobutanoate + 7-8-Diaminononanoate | cytoplasm | 2.6.1.62 | bioA | -
acyl carrier protein synthase | apoprotein-acyl-carrier-protein + Coenzyme-A -> acyl-carrier-protein + H + Adenosine-3-5-bisphosphate | cytoplasm | 2.7.8.7 | acpS | -
o succinylbenzoate CoA ligase | ATP + Coenzyme-A + o-Succinylbenzoate -> AMP + Diphosphate + O-Succinylbenzoyl-CoA | cytoplasm | 6.2.1.26 | menE | -
naphthoate synthase | O-Succinylbenzoyl-CoA -> Coenzyme-A + 1-4-Dihydroxy-2-naphthoate | cytoplasm | 4.1.3.36 | menB | -
1 4 dihydroxy 2 naphthoate octaprenyltransferase | 1-4-Dihydroxy-2-naphthoate + all-trans-Octaprenyl-diphosphate -> 2-Demethylmenaquinone-8 + CO2 + H + Diphosphate | cytoplasm | - | menA | -
S adenosylmethione2 demethylmenaquinone methyltransferase | 2-Demethylmenaquinone-8 + S-Adenosyl-L-methionine -> S-Adenosyl-L-homocysteine + H + Menaquinone-8 | cytoplasm | - | - | -
biotin synthase ala L producing | L-Cysteine + Dethiobiotin <-> L-Alanine + Biotin + 2 H | cytoplasm | - | bioB | -
biotin synthase | Dethiobiotin + 2 Sulfur <-> Biotin + Hydrogen-sulfide | cytoplasm | 2.8.1.6 | bioB | -
gamma glutamylcysteine synthetase | ATP + L-Cysteine + L-Glutamate -> ADP + gamma-L-Glutamyl-L-cysteine + H + Phosphate | cytoplasm | 6.3.2.2 | gshA | -
glutathione synthetase | ATP + gamma-L-Glutamyl-L-cysteine + Glycine -> ADP + Reduced-glutathione + H + Phosphate | cytoplasm | 6.3.2.3 | - | -
Glutamyl tRNA synthetase | ATP + L-Glutamate + tRNA-Glu -> AMP + L-Glutamyl-tRNA-Glu + Diphosphate | cytoplasm | 6.1.1, 6.1.1.17, 6.1.1.24 | gltS | -
glutamyl tRNA reductase | L-Glutamyl-tRNA-Glu + H + Nicotinamide-adenine-dinucleotide-phosphate-reduced -> L-Glutamate-1-semialdehyde + Nicotinamide-adenine-dinucleotide-phosphate + tRNA-Glu | cytoplasm | 1.2.1.70 | hemA | -
O Phospho 4 hydroxy L threonine2 oxoglutarate aminotransferase | L-Glutamate + 2-Oxo-3-hydroxy-4-phosphobutanoate <-> 2-Oxoglutarate + O-Phospho-4-hydroxy-L-threonine | cytoplasm | 2.6.1.52 | serC | -
2 oxoglutarate decarboxylase | 2-Oxoglutarate + H + Thiamine-diphosphate -> CO2 + Succinate-semialdehyde-thiamin-diphosphate-anion | cytoplasm | 4.1.1.71 | menD | -
2 succinyl 6 hydroxy 2 4 cyclohexadiene 1 carboxylate synthase | Isochorismate + Succinate-semialdehyde-thiamin-diphosphate-anion -> 2-Succinyl-6-hydroxy-2-4-cyclohexadiene-1-carboxylate + Pyruvate + Thiamine-diphosphate | cytoplasm | - | menD | -
O succinylbenzoate CoA synthase | 2-Succinyl-6-hydroxy-2-4-cyclohexadiene-1-carboxylate -> H2O + o-Succinylbenzoate | cytoplasm | 4.2.1.113 | menC | -
thiamin diphosphatase | 2 H2O + Thiamine-diphosphate -> H + 2 Phosphate + Thiamin | cytoplasm | 3.1.3.2 | Rv3113 | -
4 Hydroxy L threonine synthase | H2O + O-Phospho-4-hydroxy-L-threonine -> 4-Hydroxy-L-threonine + Phosphate | cytoplasm | 4.2.3, 4.2.3.1 | thrC | -
adenosylcobyric acid synthase glutamine hydrolysing | Adenosyl-cobyrinate-diamide + 4 ATP + 4 L-Glutamine + 4 H2O -> adenosyl-cobyric-acid + 4 ADP + 4 L-Glutamate + 4 H + 4 Phosphate | cytoplasm | 6.3.5.10 | cobB or (cobQ1 and cobQ2) | -
aspartate 1 decarboxylase | L-Aspartate + H -> beta-Alanine + CO2 | cytoplasm | 4.1.1.11, 4.1.1.15 | panD | -
pantothenate synthase | beta-Alanine + ATP + R-Pantoate -> AMP + H + R-Pantothenate + Diphosphate | cytoplasm | 6.3.2.1 | panC | -
pantothenate kinase | ATP + R-Pantothenate -> D-4-Phosphopantothenate + ADP + H | cytoplasm | 2.7.1.33 | coaA | -
phosphopantothenate cysteine ligase | D-4-Phosphopantothenate + CTP + L-Cysteine -> N-R-4-Phosphopantothenoyl-L-cysteine + CMP + H + Diphosphate | cytoplasm | 6.3.2.5 | dfp | -
phosphopantothenoylcysteine decarboxylase | N-R-4-Phosphopantothenoyl-L-cysteine + H -> CO2 + Pantetheine-4-phosphate | cytoplasm | 4.1.1.36 | dfp | -
pantetheine phosphate adenylyltransferase | ATP + H + Pantetheine-4-phosphate -> Dephospho-CoA + Diphosphate | cytoplasm | 2.7.7.3 | kdtB | -
dephospho CoA kinase | ATP + Dephospho-CoA -> ADP + Coenzyme-A + H | cytoplasm | 2.7.1.24 | coaE | -
L aspartate oxidase | L-Aspartate + Fumarate -> H + Iminoaspartate + Succinate | cytoplasm | 1.5.99 | nadB | -
quinolinate synthase | Dihydroxyacetone-phosphate + Iminoaspartate -> 2 H2O + Phosphate + Quinolinate | cytoplasm | 2.5.1.72 | nadA | -
nicotinate nucleotide diphosphorylase carboxylating | 2 H + 5-Phospho-alpha-D-ribose-1-diphosphate + Quinolinate -> CO2 + Nicotinate-D-ribonucleotide + Diphosphate | cytoplasm | 2.4.2.19 | nadC | -
Nicotinate nucleotide dimethylbenzimidazole phosphoribosyltransferase | 5-6-Dimethylbenzimidazole + Nicotinate-D-ribonucleotide -> N1-5-Phospho-alpha-D-ribosyl-5-6-dimethylbenzimidazole + H + Nicotinate | cytoplasm | 2.4.2.21 | cobT | -
alpha ribazole 5 phosphate phosphatase | N1-5-Phospho-alpha-D-ribosyl-5-6-dimethylbenzimidazole + H2O -> Phosphate + N1-alpha-D-ribosyl-5-6-dimethylbenzimidazole | cytoplasm | 3.1.3.73 | Rv3113 | -
Adenosylcobalamin 5 phosphate synthase | Adenosine-GDP-cobinamide + N1-alpha-D-ribosyl-5-6-dimethylbenzimidazole -> Adenosylcobalamin + GMP + H | cytoplasm | 2.7.8.26 | cobS | -
cob I alamin adenosyltransferase | ATP + Cob-I-alamin + H <-> Adenosylcobalamin + Inorganic-triphosphate | cytoplasm | 2.5.1.17 | cobO | -
Cobinamide adenyltransferase | ATP + Cobinamide + H <-> Adenosyl-cobinamide + Inorganic-triphosphate | cytoplasm | 2.5.1.17 | cobO | -
Adenosyl cobinamide kinase | Adenosyl-cobinamide + ATP -> Adenosyl-cobinamide-phosphate + ADP + H | cytoplasm | 2.7.1.156 | cobU | -
Adenosyl cobinamide phosphate guanyltransferase | Adenosyl-cobinamide-phosphate + GTP + H -> Adenosine-GDP-cobinamide + Diphosphate | cytoplasm | 2.7.7.62 | cobU | -
Chorismate pyruvate lyase | chorismate -> 4-Hydroxybenzoate + Pyruvate | cytoplasm | 4.1.3.40 | Rv2949c | -
precorrin 2 C20 methyltransferase | S-Adenosyl-L-methionine + cobalt-precorrin-2 -> S-Adenosyl-L-homocysteine + cobalt-precorrin-3 + H | cytoplasm | 2.1.1.151 | cobIJ | -
precorrin 3B C17 methyltransferase | S-Adenosyl-L-methionine + cobalt-precorrin-3 -> S-Adenosyl-L-homocysteine + cobalt-precorrin-4 | cytoplasm | 2.1.1.131 | cobIJ | -
precorrin 6A reductase | cobalt-precorrin-6 + H + Nicotinamide-adenine-dinucleotide-phosphate-reduced -> cobalt-dihydro-precorrin-6 + Nicotinamide-adenine-dinucleotide-phosphate | cytoplasm | 1.3.1.54 | cobK | -
3 4 Dihydroxy 2 butanone 4 phosphate synthase | D-Ribulose-5-phosphate -> 3-4-dihydroxy-2-butanone-4-phosphate + Formate + H | cytoplasm | 4.1.99.12 | - | -
riboflavin synthase | 4-1-D-Ribitylamino-5-aminouracil + 3-4-dihydroxy-2-butanone-4-phosphate -> 6-7-Dimethyl-8-1-D-ribityl-lumazine + 2 H2O + Phosphate | cytoplasm | 2.5.1.78, 2.5.1.9 | ribC and ribH | -
riboflavin synthase | 2 6-7-Dimethyl-8-1-D-ribityl-lumazine -> 4-1-D-Ribitylamino-5-aminouracil + Riboflavin | cytoplasm | 2.5.1.9 | ribC and ribH | -
riboflavin kinase | ATP + Riboflavin -> ADP + FMN + H | cytoplasm | 2.7.1.26 | ribF | -
FMN adenylyltransferase | ATP + FMN + H -> Flavin-adenine-dinucleotide-oxidized + Diphosphate | cytoplasm | 2.7.7.2 | ribF | -
enterochelin synthase | 3 2-3-Dihydroxybenzoyl-adenylate + 3 L-seryl-AMP -> 6 AMP + Enterochelin + 9 H | cytoplasm | - | gpm2 | -
Fe III reduction | Flavin-adenine-dinucleotide-reduced + 2 Fe3 -> Flavin-adenine-dinucleotide-oxidized + 2 Fe2 + 2 H | cytoplasm | - | - | -
Ferrochelatase | Fe2 + Protoporphyrin -> 2 H + Protoheme | cytoplasm | 4.99.1.1 | hemZ | -
sirohydrochlorin ferrochetalase | Fe2 + sirohydrochlorin -> 3 H + Siroheme | cytoplasm | 4.99.1.4 | cysG | -
GTP cyclohydrolase I | GTP + H2O -> 2-Amino-4-hydroxy-6-erythro-1-2-3-trihydroxypropyl-dihydropteridine-triphosphate + Formate + H | cytoplasm | 3.5.4.16 | folE | -
Dihydroneopterin triphosphate pyrophosphatase | 2-Amino-4-hydroxy-6-erythro-1-2-3-trihydroxypropyl-dihydropteridine-triphosphate + H2O -> Dihydroneopterin-monophosphate + H + Diphosphate | cytoplasm | 3.6.1.67 | - | -
Dihydroneopterin monophosphate dephosphorylase | Dihydroneopterin-monophosphate + H2O -> Dihydroneopterin + Phosphate | cytoplasm | 3.6.1, 3.6.1.- | - | -
GTP cyclohydrolase II 25drapp | GTP + 3 H2O -> 2-5-Diamino-6-ribosylamino-4-3H-pyrimidinone-5-phosphate + Formate + 2 H + Diphosphate | cytoplasm | 3.5.4.25 | - | -
diaminohydroxyphosphoribosylaminopryrimidine deaminase 25drapp | 2-5-Diamino-6-ribosylamino-4-3H-pyrimidinone-5-phosphate + H2O + H -> 5-Amino-6-5-phosphoribosylamino-uracil + Ammonium | cytoplasm | 3.5.4.26 | ribG | -
5 amino 6 5 phosphoribosylamino uracil reductase | 5-Amino-6-5-phosphoribosylamino-uracil + H + Nicotinamide-adenine-dinucleotide-phosphate-reduced -> 5-Amino-6-5-phosphoribitylamino-uracil + Nicotinamide-adenine-dinucleotide-phosphate | cytoplasm | 1.1.1.193 | ribD | -
pyrimidine phosphatase | 5-Amino-6-5-phosphoribitylamino-uracil + H2O -> 4-1-D-Ribitylamino-5-aminouracil + Phosphate | cytoplasm | 3.1.3.-, 3.1.3.104 | - | -
GTP diphosphokinase | ATP + GTP -> AMP + Guanosine-3-diphosphate-5-triphosphate + H | cytoplasm | 2.7.6.5 | relA | -
hydroxymethylpyrimidine kinase ATP | 4-Amino-5-hydroxymethyl-2-methylpyrimidine + ATP -> 4-Amino-2-methyl-5-phosphomethylpyrimidine + ADP + H | cytoplasm | 2.7.1.49 | thiD | -
phosphomethylpyrimidine kinase | 4-Amino-2-methyl-5-phosphomethylpyrimidine + ATP -> 2-Methyl-4-amino-5-hydroxymethylpyrimidine-diphosphate + ADP | cytoplasm | 2.7.4.7 | thiD | -
6 hydroxymethyl dihydropterin pyrophosphokinase | 6-hydroxymethyl-dihydropterin + ATP -> 6-hydroxymethyl-dihydropterin-pyrophosphate + AMP + H | cytoplasm | 2.7.6.3 | - | -
3 methyl 2 oxobutanoate hydroxymethyltransferase | 3-Methyl-2-oxobutanoate + H2O + 5-10-Methylenetetrahydrofolate -> 2-Dehydropantoate + 5-6-7-8-Tetrahydrofolate | cytoplasm | 2.1.2.11 | panB | -
2 dehydropantoate 2 reductase | 2-Dehydropantoate + H + Nicotinamide-adenine-dinucleotide-phosphate-reduced -> Nicotinamide-adenine-dinucleotide-phosphate + R-Pantoate | cytoplasm | 1.1.1.169 | Rv2573 | -
nicotinamidase | H2O + Nicotinamide -> Nicotinate + Ammonium | cytoplasm | 3.5.1.19 | pncA | -
pantothenoylcysteine decarboxylase | H + N-Pantothenoylcysteine -> CO2 + Pantetheine | cytoplasm | 4.1.1.30 | coaA | -
porphobilinogen synthase | 2 5-Amino-4-oxopentanoate -> 2 H2O + H + Porphobilinogen | cytoplasm | 4.2.1.24 | hemB | -
hydroxymethylbilane synthase | H2O + 4 Porphobilinogen -> Hydroxymethylbilane + 4 Ammonium | cytoplasm | 2.5.1.61, 4.3.1.8 | hemC | -
uroporphyrinogen III synthase | Hydroxymethylbilane -> H2O + Uroporphyrinogen-III | cytoplasm | 4.2.1.75 | hemD | -
uroporphyrinogen methyltransferase | 2 S-Adenosyl-L-methionine + Uroporphyrinogen-III -> 2 S-Adenosyl-L-homocysteine + dihydrosirohydrochlorin + H | cytoplasm | 2.1.1.107 | cysG | -
sirohydrochlorin dehydrogenase NAD | dihydrosirohydrochlorin + Nicotinamide-adenine-dinucleotide -> H + Nicotinamide-adenine-dinucleotide-reduced + sirohydrochlorin | cytoplasm | 1.3.1.76 | cysG | -
1 hydroxy 2 methyl 2 E butenyl 4 diphosphate reductase dmpp | 1-hydroxy-2-methyl-2-E-butenyl-4-diphosphate + H + Nicotinamide-adenine-dinucleotide-reduced -> Dimethylallyl-diphosphate + H2O + Nicotinamide-adenine-dinucleotide | cytoplasm | 1.17.1.2 | - | -
dimethylallyltranstransferase | Dimethylallyl-diphosphate + Isopentenyl-diphosphate -> Geranyl-diphosphate + Diphosphate | cytoplasm | 2.5.1.1 | idsA1 | -
geranyltranstransferase | Geranyl-diphosphate + Isopentenyl-diphosphate -> Farnesyl-diphosphate + Diphosphate | cytoplasm | 2.5.1.10 | Rv1086 | -
Octaprenyl pyrophosphate synthase | Farnesyl-diphosphate + 5 Isopentenyl-diphosphate -> all-trans-Octaprenyl-diphosphate + 5 Diphosphate | cytoplasm | 2.5.1.90 | - | -
Undecaprenyl diphosphate synthase | Farnesyl-diphosphate + 8 Isopentenyl-diphosphate -> 8 Diphosphate + Undecaprenyl-diphosphate | cytoplasm | 2.5.1, 2.5.1.31, 2.5.1. | - | -
isopentenyl diphosphate D isomerase | Isopentenyl-diphosphate <-> Dimethylallyl-diphosphate | cytoplasm | 5.3.3.2 | idi | -
Erythrose 4 phosphate dehydrogenase | D-Erythrose-4-phosphate + H2O + Nicotinamide-adenine-dinucleotide <-> 4-Phospho-D-erythronate + 2 H + Nicotinamide-adenine-dinucleotide-reduced | cytoplasm | 1.2.1.72 | - | -
Erythronate 4 phosphate 4per dehydrogenase | 4-Phospho-D-erythronate + Nicotinamide-adenine-dinucleotide <-> H + Nicotinamide-adenine-dinucleotide-reduced + 2-Oxo-3-hydroxy-4-phosphobutanoate | cytoplasm | 1.1.1.290 | - | -
1 hydroxy 2 methyl 2 E butenyl 4 diphosphate reductase ipdp | 1-hydroxy-2-methyl-2-E-butenyl-4-diphosphate + H + Nicotinamide-adenine-dinucleotide-reduced -> H2O + Isopentenyl-diphosphate + Nicotinamide-adenine-dinucleotide | cytoplasm | 1.17.1.2 | - | -
NAD kinase | ATP + Nicotinamide-adenine-dinucleotide -> ADP + H + Nicotinamide-adenine-dinucleotide-phosphate | cytoplasm | 2.7.1.23 | ppnK | -
sirohydrochlorin dehydrogenase NAD | Nicotinamide-adenine-dinucleotide + Precorrin-2 -> H + Nicotinamide-adenine-dinucleotide-reduced + sirohydrochlorin-2 | cytoplasm | - | cysG | -
uroporphyrinogen decarboxylase uroporphyrinogen III | 4 H + Uroporphyrinogen-III -> 4 CO2 + Coproporphyrinogen-III | cytoplasm | 4.1.1.37 | hemE | -
coproporphyrinogen oxidase O2 required | Coproporphyrinogen-III + 2 H + O2 -> 2 CO2 + 2 H2O + Protoporphyrinogen-IX | cytoplasm | 1.3.3.3 | hemN | -
protoporphyrinogen oxidase aerobic | 1.5 O2 + Protoporphyrinogen-IX -> 3 H2O + Protoporphyrin | cytoplasm | 1.3.3.4 | hemY | -
Ferrochelatase | Iron-II-mycobactin-T + Protoporphyrin -> 2 H + mycobactin-T + Protoheme | cytoplasm | - | - | -
pyridoxamine 5 phosphate oxidase | H2O + O2 + Pyridoxamine-5-phosphate -> Hydrogen-peroxide + Ammonium + Pyridoxal-5-phosphate | cytoplasm | 1.4.3.5 | pdxH | -

Genes: thrC, cobU, acpS, Rv0812, trpG, Rv1005c, cobB, cobQ1, cobQ2, cobS, bioA, bioF1, bioF2, ribD, panD, nadB, bioB, cobO, ispE, Rv2949c, cobIJ, cobK, hemN, dfrA, folC, menA, ribG, folP2, folP1, idsA1, coaE, Rv2573, dxr, dxs1, dxs2, gpm2, hemZ, ribF, gshA, hemA, gltS, Rv1086, mtr, folE, relA, hemC, thiD, idi, ispF, ispD, panB, ppnK, pncA, cobT, nadC, menB, serC, menD, panC, coaA, hemB, dfp, hemY, kdtB, pdxH, nadA, ribC, ribH, Rv3113, cysG, menE, menC, thiG, thiE, hemD, hemE

Subsystem: Cofactor and Prosthetic Group Biosynthesis